L-aspartate degradation III (anaerobic) in an organism or community that the file does not name
Subsystem of L_lactis_310 (DriesClose/Validation-PaRMMoSaHN), a genome-scale metabolic model of an organism or community that the file does not name. It holds 3 reactions and 1 gene.

reaction | equation | compartment | EC | gene rule | PMID
L-Glutamate:ammonia ligase (ADP-forming) | ATP + L-Glutamate + NH3 → Phosphate + H+ + ADP + L-Glutamine | cytosol | 6.3.1.2 | MAHDIM_12495 | -
glutamine synthetase, putative | ATP + NH3 + Undecaprenyl-diphospho-N-acetylmuramoyl-(N-acetylglucosamine)-L-alanyl-D-glutamyl-L-lysyl-D-alanyl-D-alanine → Phosphate + H+ + ADP + Undecaprenyl-diphospho-N-acetylmuramoyl-(N-acetylglucosamine)-L-alanyl-D-glutaminyl-L-lysyl-D-alanyl-D-alanine | cytosol | 6.3.1.2 | MAHDIM_12495 | -
glutamine synthetase, putative | ATP + NH3 + Undecaprenyl-diphospho-N-acetylmuramoyl--N-acetylglucosamine-L-ala-D-glu-meso-2-6-diaminopimeloyl-D-ala-D-ala → Phosphate + H+ + ADP + Undecaprenyl-diphospho-N-acetylmuramoyl-(N-acetylglucosamine)-L-alanyl-D-glutaminyl-meso-2,6-diaminopimeloyl-D-alanyl-D-alanine | cytosol | 6.3.1.2 | MAHDIM_12495 | -